Sulfur metabolism in Bifidobacterium longum subsp. longum (strain BBMN68)
Subsystem of Path2Models BMID000000141387, a genome-scale metabolic model of Bifidobacterium longum subsp. longum (strain BBMN68). It holds 2 reactions and 2 genes.
The model assigns no subsystems; reactions are grouped by the KEGG pathway of their KEGG reaction, so a group may be only a fragment of its pathway. Arrows are two-way because the pipeline did not curate directions.

1. O4-succinyl-L-homoserine:hydrogen sulfide S-(3-amino-3-carboxypropyl)transferase, EC 2.5.1.-, 2.5.1.48, 4.2.99.9
   O-succinyl-L-homoserinate(1-) + hydrogen sulfide <=> homocysteine zwitterion + succinate(2-)  (intracellular)
   Genes: BBMN68_917
   KEGG R01288

2. Succinyl-CoA:L-homoserine O-succinyltransferase, EC 2.3.1.46
   CoA + O-succinyl-L-homoserinate(1-) <=> L-homoserine zwitterion + succinyl-CoA(5-)  (intracellular)
   Genes: BBMN68_1125
   KEGG R01777

Genes: BBMN68_917, BBMN68_1125